Cysteine and methionine metabolism in an organism or community that the file does not name
Subsystem of TBepi4208 (joshamilton/Hamilton_acI_2017), a genome-scale metabolic model of an organism or community that the file does not name. It holds 11 reactions and 10 genes.
The model file names no subsystems; reactions are grouped by the subsystem or pathway that their identifiers have in BiGG, VMH, KEGG or MetaCyc, so a group may be only a fragment of its pathway.

reaction | equation | compartment | EC | gene rule | PMID
rxn01022_c: 5'-Methylthioadenosine:orthophosphate | 5-Methylthioadenosine <-> Adenine + methylthioribose-1-phosphate | cytosol | 2.4.2.28 | TBepi4208_CDS_1688 | -
rxn03057_c: 5-Methylthio-5-deoxy-D-ribose-1-phosphate ketol-isomerase | methylthioribose-1-phosphate <-> methylthioribulose-1-phosphate | cytosol | 5.3.1.23 | TBepi4208_CDS_1682 | -
rxn00566_c: L-Cysteine L-homocysteine-lyase (deaminating) | L-Cysteine -> Pyruvate | cytosol | 4.1.99.1, 4.4.1.1, 4.4.1.28 | TBepi4208_CDS_1395 | -
rxn01303_c: Acetyl-CoA:L-homoserine O-acetyltransferase | L-Homoserine -> O-Acetyl-L-homoserine | cytosol | 2.3.1.31 | TBepi4208_CDS_1100 | -
rxn06078_c: O-Acetyl-L-homoserine acetate-lyase (adding methanethiol) | H2S2O3 + O-Acetyl-L-homoserine + trdrd -> Acetate + Homocysteine + trdox | cytosol | - | TBepi4208_CDS_1099 or TBepi4208_CDS_1431 | -
rxn00693_c: 5-Methyltetrahydrofolate:L-homocysteine S-methyltransferase | Homocysteine <-> L-Methionine | cytosol | 2.1.1.13 | TBepi4208_CDS_1979 | -
rxn00126_c: ATP:L-methione S-adenosyltransferase | ATP + L-Methionine -> S-Adenosyl-L-methionine | cytosol | 2.5.1.6 | TBepi4208_CDS_1055 | -
rxn06077_c: L-methionine:oxidized-thioredoxin S-oxidoreductase | L-Methionine + trdox <-> L-Methionine S-oxide + trdrd | cytosol | 1.8.4.13, 1.8.4.14 | TBepi4208_CDS_1246 | -
rxn00141_c: S-Adenosyl-L-homocysteine hydrolase | S-Adenosyl-homocysteine <-> Homocysteine + Adenosine | cytosol | 3.3.1.1 | TBepi4208_CDS_1384 | -
rxn00952_c: O-Acetyl-L-homoserine acetate-lyase (adding methanethiol) | O-Acetyl-L-homoserine -> Acetate + Homocysteine | cytosol | 2.5.1.49, 4.2.99.10 | TBepi4208_CDS_1099 or TBepi4208_CDS_1431 | -
rxn05957_c: O-Succinyl-L-homoserine succinate-lyase (adding cysteine) | O-Succinyl-L-homoserine -> Succinate + Homocysteine | cytosol | 2.5.1.-, 2.5.1.48 | TBepi4208_CDS_1099 or TBepi4208_CDS_1431 | -